Cyanoamino acid metabolism in Phascolarctobacterium faecium (metagenomic species pangenome msp_0131)
Subsystem of Gut microbiome atlas model msp_0131, a genome-scale metabolic model of Phascolarctobacterium faecium (metagenomic species pangenome msp_0131). It holds 5 reactions.
The model file names no subsystems; reactions are grouped by the subsystem or pathway that their identifiers have in BiGG, VMH, KEGG or MetaCyc, so a group may be only a fragment of its pathway.

reaction | equation | compartment | EC | gene rule | PMID
gamma-Amino-gamma-cyanobutanoate aminohydrolase | NH3 + L-Glutamate → 2 H2O + H+ + 4-Amino-4-cyanobutanoic acid | cytosol | 3.5.5.1 | - | -
amygdalin beta-glucosidase | H2O + (R)-Amygdalin → D-Glucose + (R)-Prunasin | cytosol | 3.2.1.117 | - | -
(R)-Prunasin beta-D-glucohydrolase | H2O + (R)-Prunasin → D-Glucose + Mandelonitrile | cytosol | 3.2.1.118 | - | -
alpha-Aminopropiononitrile aminohydrolase | NH3 + Alanine → 2 H2O + H+ + alpha-Aminopropiononitrile | cytosol | 3.5.5.1 | - | -
nitrilase | NH3 + L-Alanine → 2 H2O + H+ + alpha-Aminopropiononitrile | cytosol | 3.5.5.1 | - | -